Alanine and Aspartate Metabolism in Achromobacter xylosoxidans
Subsystem of Achromobacter xylosoxidans AC5204_G1324 (cristalzucsd/Achromobacter_xylosoxidans), a genome-scale metabolic model of Achromobacter xylosoxidans. It holds 9 reactions and 8 genes.
The model file names no subsystems; reactions are grouped by the subsystem or pathway that their identifiers have in BiGG, VMH, KEGG or MetaCyc, so a group may be only a fragment of its pathway.

1. Alanine racemase (ALAR), EC 5.1.1.1
   L-Alanine ⇌ D-Alanine  (cytoplasm)
   Genes: fig|222.462.peg.1004 or fig|222.462.peg.4665

2. D-Amino acid dehydrogenase (DAAD), EC 1.4.99.1
   H2O + D-Alanine + FAD → FADH2 + Ammonium + Pyruvate  (cytoplasm)
   Genes: fig|222.462.peg.6250

3. L-alanine transaminase (ALATA_L), EC 2.6.1.2
   2-Oxoglutarate + L-Alanine ⇌ L-Glutamate + Pyruvate  (cytoplasm)
   Genes: fig|222.462.peg.7399

4. Aspartate transaminase (ASPTA), EC 2.6.1.1
   2-Oxoglutarate + L-Aspartate ⇌ L-Glutamate + Oxaloacetate  (cytoplasm)
   Genes: fig|222.462.peg.4845 or fig|222.462.peg.4845

5. L-asparaginase (ASNNpp), EC 3.5.1.38, 3.5.5.4, 3.5.1.1
   H2O + L-Asparagine → Ammonium + L-Aspartate  (periplasm)
   Genes: fig|222.462.peg.1979

6. L-aspartase (ASPT), EC 4.3.1.1
   L-Aspartate → Ammonium + Fumarate  (cytoplasm)
   Genes: fig|222.462.peg.732

7. L-asparaginase (ASNN), EC 3.5.1.38, 3.5.5.4, 3.5.1.1
   H2O + L-Asparagine → L-Aspartate + Ammonium  (cytoplasm)
   Genes: fig|222.462.peg.1979

8. Asparagine synthetase (ASNS2), EC 6.3.1.1, 6.3.5.4
   L-Aspartate + Ammonium + ATP → H+ + Diphosphate + AMP + L-Asparagine  (cytoplasm)
   Genes: fig|222.462.peg.2848

9. Asparagine synthase (glutamine-hydrolysing) (ASNS1), EC 6.3.5.4
   L-Aspartate + ATP + L-Glutamine + H2O → H+ + Diphosphate + L-Glutamate + AMP + L-Asparagine  (cytoplasm)
   Genes: fig|222.462.peg.2848